N-Glycan biosynthesis in Amoebophilus asiaticus (strain 5a2)
Subsystem of Path2Models BMID000000141214, a genome-scale metabolic model of Amoebophilus asiaticus (strain 5a2). It holds 1 reaction and 1 gene.
The model assigns no subsystems; reactions are grouped by the KEGG pathway of their KEGG reaction, so a group may be only a fragment of its pathway. Arrows are two-way because the pipeline did not curate directions.

1. GDPmannose:dolichyl-phosphate O-beta-D-mannosyltransferase, EC 2.4.1.83
   H(+) + GDP-alpha-D-mannose + Dolichyl phosphate <=> Dolichyl phosphate D-mannose + GDP(2-)  (intracellular)
   Genes: Aasi_1841